Tropane, piperidine and pyridine alkaloid biosynthesis in Taylorella equigenitalis 14/56
Subsystem of Path2Models BMID000000142279, a genome-scale metabolic model of Taylorella equigenitalis 14/56. It holds 2 reactions and 1 gene.
The model assigns no subsystems; reactions are grouped by the KEGG pathway of their KEGG reaction, so a group may be only a fragment of its pathway. Arrows are two-way because the pipeline did not curate directions.

reaction | equation | compartment | EC | gene rule | PMID
L-Phenylalanine:2-oxoglutarate aminotransferase | 2-oxoglutarate + L-phenylalanine ⇌ keto-phenylpyruvate + L-glutamate | intracellular | 2.6.1.1, 2.6.1.24, 2.6.1.42, 2.6.1.5, 2.6.1.57, 2.6.1.58, 2.6.1.60, 2.6.1.7, 2.6.1.9 | KUK_0695 | -
L-phenylalanine:pyruvate aminotransferase | pyruvate + L-phenylalanine ⇌ keto-phenylpyruvate + L-alanine zwitterion | intracellular | 2.6.1.58 | KUK_0695 | -